Photobacterium_sp_A22_bc66_testmultiplegenomes (TheMEMOLab/SalmonMicrobialGenomeAtlas_SMGA): Histidine metabolism
Organism: an organism or community that the file does not name
15 reactions and 20 genes.
The model file names no subsystems; reactions are grouped by the subsystem or pathway that their identifiers have in BiGG, VMH, KEGG or MetaCyc, so a group may be only a fragment of its pathway.

reaction | equation | compartment | EC | gene rule | PMID
1 5 phospho D ribosyl ATP diphosphate phospho alpha D ribosyl transferase | ATP + 5-Phospho-alpha-D-ribose 1-diphosphate => H+ + Diphosphate + 1-(5-Phosphoribosyl)-ATP | cytosol | 2.4.2.17 | Photobacterium_sp._A22_bc66__testmultiplegenomes.RAST.CDS.2940 | -
Phosphoribosyl ATP pyrophosphohydrolase | H2O + 1-(5-Phosphoribosyl)-ATP => 2 H+ + Diphosphate + 1-(5-Phosphoribosyl)-AMP | cytosol | 3.6.1.31 | Photobacterium_sp._A22_bc66__testmultiplegenomes.RAST.CDS.2947 | -
1 5 phospho D ribosyl AMP 1 6 hydrolase | H2O + 1-(5-Phosphoribosyl)-AMP <=> 1-(5-Phosphoribosyl)-5-[(5-phosphoribosylamino)methylideneamino]imidazole-4-carboxamide | cytosol | 3.5.4.19 | Photobacterium_sp._A22_bc66__testmultiplegenomes.RAST.CDS.2947 | -
N 5 Phospho D ribosylformimino 5 amino 1 5 phospho D ribosyl 4 imidazolecarboxamide ketol isomerase | H+ + 1-(5-Phosphoribosyl)-5-[(5-phosphoribosylamino)methylideneamino]imidazole-4-carboxamide <=> 5-[(5-phospho-1-deoxyribulos-1-ylamino)methylideneamino]-1-(5-phosphoribosyl)imidazole-4-carboxamide | cytosol | 5.3.1.16 | Photobacterium_sp._A22_bc66__testmultiplegenomes.RAST.CDS.2945 | -
R04558 | L-Glutamine + 5-[(5-phospho-1-deoxyribulos-1-ylamino)methylideneamino]-1-(5-phosphoribosyl)imidazole-4-carboxamide => 2 H+ + L-Glutamate + D-erythro-1-(Imidazol-4-yl)glycerol 3-phosphate + 5-Amino-1-(5-Phospho-D-ribosyl)imidazole-4-carboxamide | cytosol | 2.4.2.-, 4.1.3.-, 4.3.2.10 | Photobacterium_sp._A22_bc66__testmultiplegenomes.RAST.CDS.2944 or Photobacterium_sp._A22_bc66__testmultiplegenomes.RAST.CDS.2946 | -
D erythro 1 Imidazol 4 ylglycerol 3 phosphate hydro lyase | D-erythro-1-(Imidazol-4-yl)glycerol 3-phosphate => H2O + 3-(Imidazol-4-yl)-2-oxopropyl phosphate | cytosol | 4.2.1.19 | Photobacterium_sp._A22_bc66__testmultiplegenomes.RAST.CDS.2943 | -
5 Amino 2 oxopentanoate 2 oxoglutarate aminotransferase | 2-Oxoglutarate + L-Histidinol phosphate <=> L-Glutamate + 3-(Imidazol-4-yl)-2-oxopropyl phosphate | cytosol | 2.6.1.9 | Photobacterium_sp._A22_bc66__testmultiplegenomes.RAST.CDS.2942 or Photobacterium_sp._A22_bc66__testmultiplegenomes.RAST.CDS.4098 | -
N Formimino L glutamate formiminohydrolase | L-Glutamate + Formamide => H2O + N-Formimidoyl-L-glutamate | cytosol | 3.5.3.8 | Photobacterium_sp._A22_bc66__testmultiplegenomes.RAST.CDS.4112 or Photobacterium_sp._A22_bc66__testmultiplegenomes.RAST.CDS.1842 | -
4 imidazolone 5 propanoate amidohydrolase | H2O + H+ + 4-Imidazolone-5-propanoate => N-Formimidoyl-L-glutamate | cytosol | 3.5.2.7 | Photobacterium_sp._A22_bc66__testmultiplegenomes.RAST.CDS.1843 | -
4 5 Dihydro 4 oxo 5 imidazolepropanoate hydro lyase | H+ + 4-Imidazolone-5-propanoate <=> H2O + Urocanate | cytosol | 4.2.1.49 | Photobacterium_sp._A22_bc66__testmultiplegenomes.RAST.CDS.1841 | -
L Histidinol phosphate phosphohydrolase | H2O + L-Histidinol phosphate => Phosphate + L-Histidinol | cytosol | 3.1.3.15 | Photobacterium_sp._A22_bc66__testmultiplegenomes.RAST.CDS.2943 | -
L Histidinol NAD plus oxidoreductase | NAD+ + L-Histidinol <=> H+ + NADH + histl_L | cytosol | 1.1.1.23 | Photobacterium_sp._A22_bc66__testmultiplegenomes.RAST.CDS.2941 | -
L histidinal NAD plus oxidoreductase | H2O + NAD+ + histl_L => 2 H+ + NADH + L-Histidine | cytosol | 1.1.1.23 | Photobacterium_sp._A22_bc66__testmultiplegenomes.RAST.CDS.2941 | -
L histidine ammonia lyase urocanate forming | L-Histidine => Ammonium + Urocanate | cytosol | 4.3.1.3 | Photobacterium_sp._A22_bc66__testmultiplegenomes.RAST.CDS.1840 | -
Imidazole acetaldehyde NAD plus oxidoreductase | H2O + NAD+ + Imidazole-4-acetaldehyde => 2 H+ + NADH + Imidazole-4-acetate | cytosol | 1.2.1.3 | Photobacterium_sp._A22_bc66__testmultiplegenomes.RAST.CDS.448 or Photobacterium_sp._A22_bc66__testmultiplegenomes.RAST.CDS.2752 or Photobacterium_sp._A22_bc66__testmultiplegenomes.RAST.CDS.2026 or Photobacterium_sp._A22_bc66__testmultiplegenomes.RAST.CDS.2753 or Photobacterium_sp._A22_bc66__testmultiplegenomes.RAST.CDS.5138 or Photobacterium_sp._A22_bc66__testmultiplegenomes.RAST.CDS.3925 | -